FNEB6-bin-10 (celawson87/reverseEcology): One carbon pool by folate
Organism: an organism or community that the file does not name
10 reactions and 10 genes.
The model file names no subsystems; reactions are grouped by the subsystem or pathway that their identifiers have in BiGG, VMH, KEGG or MetaCyc, so a group may be only a fragment of its pathway.

reaction | equation | compartment | EC | gene rule | PMID
rxn00910_c: 5-methyltetrahydrofolate:NADP+ oxidoreductase | NADP + 5-Methyltetrahydrofolate <-> NADPH + H+ + 5-10-Methylenetetrahydrofolate | cytosol | 1.5.1.20 | FNEB6-bin-10_CDS_11281 | -
rxn00907_c: 5,10-methylenetetrahydrofolate:NADP+ oxidoreductase | NADP + 5-10-Methylenetetrahydrofolate <-> NADPH + 5-10-Methenyltetrahydrofolate | cytosol | 1.5.1.5 | FNEB6-bin-10_CDS_14007 and FNEB6-bin-10_CDS_14007 | -
rxn01211_c: 5,10-Methenyltetrahydrofolate 5-hydrolase(decyclizing) | H2O + 5-10-Methenyltetrahydrofolate <-> H+ + 10-Formyltetrahydrofolate | cytosol | 3.5.4.9 | FNEB6-bin-10_CDS_14007 and FNEB6-bin-10_CDS_14007 | -
rxn03005_c: rxn03005 | 2 H+ + Tetrahydrofolate + N-Formyl-GAR <-> H2O + 5-10-Methenyltetrahydrofolate + GAR | cytosol | 2.1.2.2 | FNEB6-bin-10_CDS_12937 | -
rxn01652_c: S Aminomethyldihydrolipoylprotein 6S tetrahydrofolate aminomethyltransferase ammonia forming | H2O + 5-10-Methenyltetrahydrofolate <-> H+ + 5-Formyltetrahydrofolate | cytosol | 2.1.2.10 | FNEB6-bin-10_CDS_12937 | -
rxn02283_c: 5-Formyltetrahydrofolate:L-glutamate N-formiminotransferase | L-Glutamate + 5-Formyltetrahydrofolate <-> H+ + Tetrahydrofolate + N-Formyl-L-glutamate | cytosol | 2.1.2.5 | FNEB6-bin-10_CDS_7718 or FNEB6-bin-10_CDS_9443 | -
rxn00686_c: 5,6,7,8-Tetrahydrofolate:NADP+ oxidoreductase | NADP + Tetrahydrofolate <-> NADPH + H+ + Dihydrofolate | cytosol | 1.5.1.3 | FNEB6-bin-10_CDS_12571 or FNEB6-bin-10_CDS_13700 or FNEB6-bin-10_CDS_11471 | -
rxn01602_c: Dihydrofolate:NADP+ oxidoreductase | NADP + Dihydrofolate <-> NADPH + H+ + Folate | cytosol | 1.5.1.3 | FNEB6-bin-10_CDS_11471 or FNEB6-bin-10_CDS_12571 or FNEB6-bin-10_CDS_13700 | -
rxn01653_c: 5-Formyltetrahydrofolate cyclo-ligase (ADP-forming) | ATP + 5-Formyltetrahydrofolate -> ADP + Phosphate + 5-10-Methenyltetrahydrofolate | cytosol | 6.3.3.2 | FNEB6-bin-10_CDS_11400 or FNEB6-bin-10_CDS_14003 | -
rxn04954_c: 5-methyltetrahydrofolate:NAD+ oxidoreductase | NAD + 5-Methyltetrahydrofolate <-> NADH + H+ + 5-10-Methylenetetrahydrofolate | cytosol | 1.5.1.20 | FNEB6-bin-10_CDS_11281 | -